One subsystem of AGORA2 Pseudomonas aeruginosa PABL056, a genome-scale metabolic model of Pseudomonas aeruginosa PABL056, version 2.01: 3 reactions and 11 genes.
Reactions are grouped by the subsystem they have in other AGORA2 strains.

1. 3-Hydroxy-OPC4-CoA :NAD+ Oxidoreductase
   3-Hydroxy-OPC4-CoA + Nicotinamide adenine dinucleotide <=> 3-Oxo-OPC4-CoA + proton + Nicotinamide adenine dinucleotide - reduced  (cytoplasm)
   Genes: WP_019484631.1 or B476_RS0105545 or B476_RS0116030 or B476_RS0117640 or B476_RS0123965 or WP_019485384.1 or WP_003116998.1 or B476_RS0132705 or B476_RS0114745 or WP_003138050.1 or WP_019485869.1

2. 3-Hydroxy-OPC6-CoA:NAD+ Oxidoreductase
   3-Hydroxy-OPC6-CoA + Nicotinamide adenine dinucleotide <=> 3-Oxo-OPC6-CoA + proton + Nicotinamide adenine dinucleotide - reduced  (cytoplasm)
   Genes: WP_019484631.1 or B476_RS0105545 or B476_RS0116030 or B476_RS0117640 or WP_019485384.1 or B476_RS0123965 or WP_003116998.1 or B476_RS0132705 or B476_RS0114745 or WP_003138050.1 or WP_019485869.1

3. 3-Hydroxy-OPC8-CoA:NAD+ Oxidoreductase
   3-Hydroxy-OPC8-CoA + Nicotinamide adenine dinucleotide <=> 3-Oxo-OPC8-CoA + proton + Nicotinamide adenine dinucleotide - reduced  (cytoplasm)
   Genes: WP_019485869.1 or WP_003138050.1 or B476_RS0114745 or WP_019484631.1 or WP_003116998.1 or WP_019485384.1 or B476_RS0123965 or B476_RS0132705 or B476_RS0105545 or B476_RS0116030 or B476_RS0117640

Subsystem: Fatty acid biosynthesis